AGORA2 Escherichia coli KTE42: Bile acid metabolism
Organism: Escherichia coli KTE42
6 reactions and 2 genes.

- Cholate + Nicotinamide adenine dinucleotide <=> 3alpha,12alpha-Dihydroxy-7-oxo-5beta-cholanate + proton + Nicotinamide adenine dinucleotide - reduced in the cytosol. 7-alpha-hydroxysteroid dehydrogenase, no gene assigned.
- Cholate [periplasm] + Nicotinamide adenine dinucleotide [cytosol] <=> 3alpha,12alpha-Dihydroxy-7-oxo-5beta-cholanate [periplasm] + proton [cytosol] + Nicotinamide adenine dinucleotide - reduced [cytosol]. 7-alpha hydroxysteroid dehydrogenase, NAD+ dependent, cholate specific, periplasmatic, no gene assigned.
- chenodeoxycholate [periplasm] + Nicotinamide adenine dinucleotide [cytosol] <=> 7-Dehydrochenodeoxycholate [periplasm] + proton [cytosol] + Nicotinamide adenine dinucleotide - reduced [cytosol]. 7-alpha hydroxysteroid dehydrogenase, NAD+ dependent, chenodeoxycholate specific, periplasmatic, no gene assigned.
- Glycodeoxycholic Acid + Water => deoxycholic acid + Glycine + proton in the periplasm. Glycodeoxycholate hydrolysis by bile salt hydrolase (EC 3.5.1.24), periplasmatic, no gene assigned.
- 3alpha,7alpha,12alpha,24-Tetrahydroxy-5beta-cholestanoyl-CoA + Nicotinamide adenine dinucleotide <=> 3alpha,7alpha,12alpha-trihydroxy-24-oxo-5beta-cholestan-26-oyl-CoA(4-) + proton + Nicotinamide adenine dinucleotide - reduced in the cytosol. rxn03289, encoded by WGE_RS00050 or WGE_RS07295.
- Water + Taurodeoxycholic acid => deoxycholic acid + Taurine in the periplasm. Taurodeoxycholate hydrolysis by bile salt hydrolase (EC 3.5.1.24), periplasmatic, no gene assigned.

Genes: WGE_RS00050, WGE_RS07295